Pathway: Biosynthesis of amino acids - Methanosphaera sp. ISO3-F5
KEGG pathway meis01230
Organism: Methanosphaera sp. ISO3-F5 (Prokaryotes > Archaea > Methanobacteriota > Methanosphaera)
The steps and any description are KEGG's general ones. This genome's genes are matched to them by orthology.
Class: Pathway map

This map presents a modular architecture of the biosynthesis pathways of twenty amino acids, which may be viewed as consisting of the core part and its extensions. The core part is the KEGG module for conversion of three-carbon compounds from glyceraldehyde-3P to pyruvate, together with the pathways around serine and glycine. This KEGG module is the most conserved one in the KEGG MODULE database and is found in almost all the completely sequenced genomes. The extensions are the pathways containing the reaction modules RM001, RM033, RM032, and RM002 for biosynthesis of branched-chain amino acids (left) and basic amino acids (bottom), and the pathways for biosynthesis of histidine and aromatic amino acids (top right). It is interesting to note that the so-called essential amino acids that cannot be synthesized in human and other organisms generally appear in these extensions. Furthermore, the bottom extension of basic amino acids appears to be most divergent containing multiple pathways for lysine biosynthesis and multiple gene sets for arginine biosynthesis.

## Valine/isoleucine biosynthesis, pyruvate => valine / 2-oxobutanoate => isoleucine (module M00019, complete in this genome)
1) Pyruvate => (S)-2-Acetolactate. (S)-2-Acetolactate + CO2 <=> 2 Pyruvate (R00226, EC 2.2.1.6). Catalysed by acetolactate synthase I/II/III large subunit: PXD04_03840, ilvB (PXD04_03860), PXD04_06380, PXD04_06750; acetolactate synthase I/III small subunit: ilvN (PXD04_03835), ilvN (PXD04_03855).
2) (S)-2-Acetolactate <=> 3-Hydroxy-3-methyl-2-oxobutanoic acid (R05071, EC 1.1.1.86). Catalysed by ketol-acid reductoisomerase: ilvC (PXD04_03775).
3) 3-Hydroxy-3-methyl-2-oxobutanoic acid => (R)-2,3-Dihydroxy-3-methylbutanoate. (R)-2,3-Dihydroxy-3-methylbutanoate + NADP+ <=> 3-Hydroxy-3-methyl-2-oxobutanoic acid + NADPH + H+ (R04440, EC 1.1.1.86). Catalysed by ketol-acid reductoisomerase: ilvC.
* Alternative to steps 2-3: (S)-2-Acetolactate => (R)-2,3-Dihydroxy-3-methylbutanoate. (R)-2,3-Dihydroxy-3-methylbutanoate + NADP+ <=> (S)-2-Acetolactate + NADPH + H+ (R04439, EC 1.1.1.86). Catalysed by ketol-acid reductoisomerase: ilvC.
4) (R)-2,3-Dihydroxy-3-methylbutanoate => 3-Methyl-2-oxobutanoic acid. (R)-2,3-Dihydroxy-3-methylbutanoate <=> 3-Methyl-2-oxobutanoic acid + H2O (R04441, EC 4.2.1.9). Catalysed by dihydroxy-acid dehydratase: ilvD (PXD04_03615).
5) 3-Methyl-2-oxobutanoic acid <=> L-Valine. L-Valine + 2-Oxoglutarate <=> 3-Methyl-2-oxobutanoic acid + L-Glutamate (R01214, EC 2.6.1.42). Catalysed by branched-chain amino acid aminotransferase: PXD04_03750.
6) New starting compound: 2-Oxobutanoate => (S)-2-Aceto-2-hydroxybutanoate. Pyruvate + 2-Oxobutanoate <=> (S)-2-Aceto-2-hydroxybutanoate + CO2 (R08648, EC 2.2.1.6). Catalysed by acetolactate synthase I/II/III large subunit: PXD04_03840, ilvB, PXD04_06380, PXD04_06750; acetolactate synthase I/III small subunit: ilvN.
7) (S)-2-Aceto-2-hydroxybutanoate <=> (R)-3-Hydroxy-3-methyl-2-oxopentanoate (R05069, EC 1.1.1.86). Catalysed by ketol-acid reductoisomerase: ilvC.
8) (R)-3-Hydroxy-3-methyl-2-oxopentanoate => (R)-2,3-Dihydroxy-3-methylpentanoate. (R)-2,3-Dihydroxy-3-methylpentanoate + NADP+ <=> (R)-3-Hydroxy-3-methyl-2-oxopentanoate + NADPH + H+ (R05068, EC 1.1.1.86). Catalysed by ketol-acid reductoisomerase: ilvC.
9) (R)-2,3-Dihydroxy-3-methylpentanoate => (S)-3-Methyl-2-oxopentanoic acid. (R)-2,3-Dihydroxy-3-methylpentanoate <=> (S)-3-Methyl-2-oxopentanoic acid + H2O (R05070, EC 4.2.1.9). Catalysed by dihydroxy-acid dehydratase: ilvD.
10) (S)-3-Methyl-2-oxopentanoic acid <=> L-Isoleucine. L-Isoleucine + 2-Oxoglutarate <=> (S)-3-Methyl-2-oxopentanoic acid + L-Glutamate (R02199, EC 2.6.1.42). Catalysed by branched-chain amino acid aminotransferase: PXD04_03750.

## Lysine biosynthesis, DAP aminotransferase pathway, aspartate => lysine (module M00527, complete in this genome)
1) L-Aspartate => 4-Phospho-L-aspartate. ATP + L-Aspartate <=> ADP + 4-Phospho-L-aspartate (R00480, EC 2.7.2.4). Catalysed by aspartate kinase: PXD04_04355.
2) 4-Phospho-L-aspartate => L-Aspartate 4-semialdehyde. L-Aspartate 4-semialdehyde + Orthophosphate + NADP+ <=> 4-Phospho-L-aspartate + NADPH + H+ (R02291, EC 1.2.1.11). Catalysed by aspartate-semialdehyde dehydrogenase: asd (PXD04_04370).
3) L-Aspartate 4-semialdehyde => (2S,4S)-4-Hydroxy-2,3,4,5-tetrahydrodipicolinate. L-Aspartate 4-semialdehyde + Pyruvate <=> (2S,4S)-4-Hydroxy-2,3,4,5-tetrahydrodipicolinate + H2O (R10147, EC 4.3.3.7). Catalysed by 4-hydroxy-tetrahydrodipicolinate synthase: dapA (PXD04_04360).
4) (2S,4S)-4-Hydroxy-2,3,4,5-tetrahydrodipicolinate => 2,3,4,5-Tetrahydrodipicolinate. 2,3,4,5-Tetrahydrodipicolinate + NAD+ + H2O <=> (2S,4S)-4-Hydroxy-2,3,4,5-tetrahydrodipicolinate + NADH + H+ (R04198, EC 1.17.1.8). Catalysed by 4-hydroxy-tetrahydrodipicolinate reductase: dapB (PXD04_04365). Alternatively: 2,3,4,5-Tetrahydrodipicolinate + NADP+ + H2O <=> (2S,4S)-4-Hydroxy-2,3,4,5-tetrahydrodipicolinate + NADPH + H+ (R04199, EC 1.17.1.8). Catalysed by 4-hydroxy-tetrahydrodipicolinate reductase: dapB.
5) 2,3,4,5-Tetrahydrodipicolinate => LL-2,6-Diaminoheptanedioate. LL-2,6-Diaminoheptanedioate + 2-Oxoglutarate <=> 2,3,4,5-Tetrahydrodipicolinate + L-Glutamate + H2O (R07613, EC 2.6.1.83). Catalysed by LL-diaminopimelate aminotransferase: PXD04_10530.
6) LL-2,6-Diaminoheptanedioate <=> meso-2,6-Diaminoheptanedioate (R02735, EC 5.1.1.7). Catalysed by diaminopimelate epimerase: dapF (PXD04_03635).
7) meso-2,6-Diaminoheptanedioate => L-Lysine. meso-2,6-Diaminoheptanedioate <=> L-Lysine + CO2 (R00451, EC 4.1.1.20). Catalysed by diaminopimelate decarboxylase: lysA (PXD04_03630).

## Glycolysis, core module involving three-carbon compounds (module M00002, complete in this genome)
1) Glycerone phosphate <=> D-Glyceraldehyde 3-phosphate. D-Glyceraldehyde 3-phosphate <=> Glycerone phosphate (R01015, EC 5.3.1.1). Catalysed by triosephosphate isomerase (TIM): tpiA (PXD04_00195).
2) D-Glyceraldehyde 3-phosphate <=> 3-Phospho-D-glyceroyl phosphate. D-Glyceraldehyde 3-phosphate + Orthophosphate + NAD+ <=> 3-Phospho-D-glyceroyl phosphate + NADH + H+ (R01061, EC 1.2.1.59). Catalysed by glyceraldehyde-3-phosphate dehydrogenase (NAD(P)+) (phosphorylating): PXD04_00445. Alternatively: D-Glyceraldehyde 3-phosphate + Orthophosphate + NADP+ <=> 3-Phospho-D-glyceroyl phosphate + NADPH + H+ (R01063, EC 1.2.1.59). Catalysed by glyceraldehyde-3-phosphate dehydrogenase (NAD(P)+) (phosphorylating): PXD04_00445.
3) 3-Phospho-D-glyceroyl phosphate <=> 3-Phospho-D-glycerate. ATP + 3-Phospho-D-glycerate <=> ADP + 3-Phospho-D-glyceroyl phosphate (R01512, EC 2.7.2.3). Catalysed by phosphoglycerate kinase: PXD04_00200.
4) 3-Phospho-D-glycerate <=> 2-Phospho-D-glycerate. 2-Phospho-D-glycerate <=> 3-Phospho-D-glycerate (R01518, EC 5.4.2.12). Catalysed by 2,3-bisphosphoglycerate-independent phosphoglycerate mutase: PXD04_01020, PXD04_07300.
5) 2-Phospho-D-glycerate <=> Phosphoenolpyruvate. 2-Phospho-D-glycerate <=> Phosphoenolpyruvate + H2O (R00658, EC 4.2.1.11). Catalysed by enolase 1/2/3: eno (PXD04_08615).
6) Phosphoenolpyruvate => Pyruvate. ATP + Pyruvate <=> ADP + Phosphoenolpyruvate (R00200, EC 2.7.1.40). Catalysed by pyruvate kinase: pyk (PXD04_08520).

## Tryptophan biosynthesis, chorismate => tryptophan (module M00023, complete in this genome)
1) Chorismate => Anthranilate. Chorismate + Ammonia <=> Anthranilate + Pyruvate + H2O (R00985, EC 4.1.3.27). Catalysed by anthranilate synthase component I: PXD04_02280; anthranilate synthase component II: PXD04_02275. Alternatively: Chorismate + L-Glutamine <=> Anthranilate + Pyruvate + L-Glutamate (R00986, EC 4.1.3.27). Catalysed by anthranilate synthase component I: PXD04_02280; anthranilate synthase component II: PXD04_02275.
2) Anthranilate => N-(5-Phospho-D-ribosyl)anthranilate. N-(5-Phospho-D-ribosyl)anthranilate + Diphosphate <=> Anthranilate + 5-Phospho-alpha-D-ribose 1-diphosphate (R01073, EC 2.4.2.18). Catalysed by anthranilate phosphoribosyltransferase: trpD (PXD04_02250).
3) N-(5-Phospho-D-ribosyl)anthranilate <=> 1-(2-Carboxyphenylamino)-1-deoxy-D-ribulose 5-phosphate (R03509, EC 5.3.1.24). Catalysed by phosphoribosylanthranilate isomerase: PXD04_02265.
4) 1-(2-Carboxyphenylamino)-1-deoxy-D-ribulose 5-phosphate => Indoleglycerol phosphate. 1-(2-Carboxyphenylamino)-1-deoxy-D-ribulose 5-phosphate <=> Indoleglycerol phosphate + CO2 + H2O (R03508, EC 4.1.1.48). Catalysed by indole-3-glycerol phosphate synthase: PXD04_02270.
5) Indoleglycerol phosphate => L-Tryptophan. L-Serine + Indoleglycerol phosphate <=> L-Tryptophan + D-Glyceraldehyde 3-phosphate + H2O (R02722, EC 4.2.1.20). Catalysed by tryptophan synthase alpha chain: trpA (PXD04_02255); tryptophan synthase beta chain: trpB (PXD04_02260); tryptophan synthase beta chain: PXD04_09525.

## Ornithine biosynthesis, glutamate => ornithine (module M00028, complete in this genome)
1) L-Glutamate => N-Acetyl-L-glutamate. Acetyl-CoA + L-Glutamate <=> CoA + N-Acetyl-L-glutamate (R00259, EC 2.3.1.1). Catalysed by glutamate N-acetyltransferase / amino-acid N-acetyltransferase: argJ (PXD04_06695).
2) N-Acetyl-L-glutamate => N-Acetyl-L-glutamate 5-phosphate. ATP + N-Acetyl-L-glutamate <=> ADP + N-Acetyl-L-glutamate 5-phosphate (R02649, EC 2.7.2.8). Catalysed by acetylglutamate kinase: argB (PXD04_06690).
3) N-Acetyl-L-glutamate 5-phosphate => N-Acetyl-L-glutamate 5-semialdehyde. N-Acetyl-L-glutamate 5-semialdehyde + Orthophosphate + NADP+ <=> N-Acetyl-L-glutamate 5-phosphate + NADPH + H+ (R03443, EC 1.2.1.38). Catalysed by N-acetyl-gamma-glutamyl-phosphate reductase: argC (PXD04_06675).
4) N-Acetyl-L-glutamate 5-semialdehyde => N-Acetylornithine. N-Acetylornithine + 2-Oxoglutarate <=> N-Acetyl-L-glutamate 5-semialdehyde + L-Glutamate (R02283, EC 2.6.1.11). Catalysed by acetylornithine/N-succinyldiaminopimelate aminotransferase: PXD04_03975.
5) N-Acetylornithine => L-Ornithine. N-Acetylornithine + L-Glutamate <=> L-Ornithine + N-Acetyl-L-glutamate (R02282, EC 2.3.1.35). Catalysed by glutamate N-acetyltransferase / amino-acid N-acetyltransferase: argJ.

## Isoleucine biosynthesis, pyruvate => 2-oxobutanoate (module M00535, complete in this genome)
1) Pyruvate => (R)-2-Methylmalate. Acetyl-CoA + Pyruvate + H2O <=> (R)-2-Methylmalate + CoA (R07399, EC 2.3.3.21). Catalysed by (R)-citramalate synthase: PXD04_00600.
2) (R)-2-Methylmalate => 2-Methylmaleate. (R)-2-Methylmalate <=> 2-Methylmaleate + H2O (R03896, EC 4.2.1.35). Catalysed by 3-isopropylmalate/(R)-2-methylmalate dehydratase large subunit: hacA (PXD04_03160); 3-isopropylmalate/(R)-2-methylmalate dehydratase small subunit: PXD04_03165.
3) 2-Methylmaleate => D-erythro-3-Methylmalate. 2-Methylmaleate + H2O <=> D-erythro-3-Methylmalate (R03898, EC 4.2.1.35). Catalysed by 3-isopropylmalate/(R)-2-methylmalate dehydratase large subunit: hacA; 3-isopropylmalate/(R)-2-methylmalate dehydratase small subunit: PXD04_03165.
4) D-erythro-3-Methylmalate => 2-Oxobutanoate. 2-Oxobutanoate + CO2 + NADH + H+ <=> D-erythro-3-Methylmalate + NAD+ (R00994, EC 1.1.1.85). Catalysed by 3-isopropylmalate dehydrogenase: PXD04_03170.

## Pentose phosphate pathway, archaea, fructose-6P => ribose-5P (module M00580, complete in this genome)
1) D-Fructose 6-phosphate <=> D-arabino-Hex-3-ulose 6-phosphate. D-arabino-Hex-3-ulose 6-phosphate <=> D-Fructose 6-phosphate (R05339, EC 5.3.1.27). Catalysed by 6-phospho-3-hexuloisomerase: hxlB (PXD04_05015).
2) D-arabino-Hex-3-ulose 6-phosphate <=> D-Ribulose 5-phosphate. D-Ribulose 5-phosphate + Formaldehyde <=> D-arabino-Hex-3-ulose 6-phosphate (R05338, EC 4.1.2.43). Catalysed by 3-hexulose-6-phosphate synthase: PXD04_00360; bifunctional enzyme Fae/Hps: PXD04_03250.
3) D-Ribulose 5-phosphate <=> D-Ribose 5-phosphate. D-Ribose 5-phosphate <=> D-Ribulose 5-phosphate (R01056, EC 5.3.1.6). Catalysed by ribose 5-phosphate isomerase A: rpiA (PXD04_10980).

## Arginine biosynthesis, ornithine => arginine (module M00844, complete in this genome)
1) Carbamoyl phosphate + L-Ornithine => L-Citrulline. Carbamoyl phosphate + L-Ornithine <=> Orthophosphate + L-Citrulline (R01398, EC 2.1.3.3). Catalysed by ornithine carbamoyltransferase: argF (PXD04_03950).
2) L-Citrulline + L-Aspartate => N-(L-Arginino)succinate. ATP + L-Citrulline + L-Aspartate <=> AMP + Diphosphate + N-(L-Arginino)succinate (R01954, EC 6.3.4.5). Catalysed by argininosuccinate synthase: PXD04_03040.
3) N-(L-Arginino)succinate => L-Arginine + Fumarate. N-(L-Arginino)succinate <=> Fumarate + L-Arginine (R01086, EC 4.3.2.1). Catalysed by argininosuccinate lyase: argH (PXD04_06335).

## Cysteine biosynthesis, serine => cysteine (module M00021, complete in this genome)
1) L-Serine => O-Acetyl-L-serine. L-Serine + Acetyl-CoA <=> O-Acetyl-L-serine + CoA (R00586, EC 2.3.1.30). Catalysed by serine O-acetyltransferase: cysE (PXD04_07325).
2) O-Acetyl-L-serine + Hydrogen sulfide => L-Cysteine. O-Acetyl-L-serine + Hydrogen sulfide <=> L-Cysteine + Acetate (R00897, EC 2.5.1.47). Catalysed by cysteine synthase: PXD04_02615, cysK (PXD04_07330).

## Histidine biosynthesis, PRPP => histidine (module M00026, partly present)
1) 5-Phospho-alpha-D-ribose 1-diphosphate => 1-(5-Phospho-D-ribosyl)-ATP. 1-(5-Phospho-D-ribosyl)-ATP + Diphosphate <=> ATP + 5-Phospho-alpha-D-ribose 1-diphosphate (R01071, EC 2.4.2.17). Catalysed by ATP phosphoribosyltransferase: hisG (PXD04_04770).
2) 1-(5-Phospho-D-ribosyl)-ATP => Phosphoribosyl-AMP. 1-(5-Phospho-D-ribosyl)-ATP + H2O <=> Phosphoribosyl-AMP + Diphosphate (R04035, EC 3.6.1.31). Catalysed by phosphoribosyl-ATP pyrophosphohydrolase: hisE (PXD04_05100).
3) Phosphoribosyl-AMP => 5-(5-Phospho-D-ribosylaminoformimino)-1-(5-phosphoribosyl)-imidazole-4-carboxamide. Phosphoribosyl-AMP + H2O <=> 5-(5-Phospho-D-ribosylaminoformimino)-1-(5-phosphoribosyl)-imidazole-4-carboxamide (R04037, EC 3.5.4.19). Catalysed by phosphoribosyl-AMP cyclohydrolase: hisI (PXD04_06180).
4) 5-(5-Phospho-D-ribosylaminoformimino)-1-(5-phosphoribosyl)-imidazole-4-carboxamide <=> N-(5'-Phospho-D-1'-ribulosylformimino)-5-amino-1-(5''-phospho-D-ribosyl)-4-imidazolecarboxamide (R04640, EC 5.3.1.16). Catalysed by phosphoribosylformimino-5-aminoimidazole carboxamide ribotide isomerase: PXD04_01295, hisA (PXD04_05765).
5) N-(5'-Phospho-D-1'-ribulosylformimino)-5-amino-1-(5''-phospho-D-ribosyl)-4-imidazolecarboxamide => D-erythro-1-(Imidazol-4-yl)glycerol 3-phosphate. N-(5'-Phospho-D-1'-ribulosylformimino)-5-amino-1-(5''-phospho-D-ribosyl)-4-imidazolecarboxamide + L-Glutamine <=> D-erythro-1-(Imidazol-4-yl)glycerol 3-phosphate + 1-(5'-Phosphoribosyl)-5-amino-4-imidazolecarboxamide + L-Glutamate (R04558, EC 4.3.2.10). Catalysed by imidazole glycerol-phosphate synthase subunit HisF: hisF (PXD04_03955); imidazole glycerol-phosphate synthase subunit HisH: hisH (PXD04_03285).
6) D-erythro-1-(Imidazol-4-yl)glycerol 3-phosphate => 3-(Imidazol-4-yl)-2-oxopropyl phosphate. D-erythro-1-(Imidazol-4-yl)glycerol 3-phosphate <=> 3-(Imidazol-4-yl)-2-oxopropyl phosphate + H2O (R03457, EC 4.2.1.19). Catalysed by imidazoleglycerol-phosphate dehydratase: hisB (PXD04_04705).
7) 3-(Imidazol-4-yl)-2-oxopropyl phosphate => L-Histidinol phosphate. L-Histidinol phosphate + 2-Oxoglutarate <=> 3-(Imidazol-4-yl)-2-oxopropyl phosphate + L-Glutamate (R03243, EC 2.6.1.9). Catalysed by histidinol-phosphate aminotransferase: hisC (PXD04_00550).
8) L-Histidinol phosphate => L-Histidinol. Reaction R03013. No gene is listed for this step.
9) L-Histidinol => L-Histidinal. L-Histidinol + NAD+ <=> L-Histidinal + NADH + H+ (R03012, EC 1.1.1.23). Catalysed by histidinol dehydrogenase: hisD (PXD04_04465).
10) L-Histidinal => L-Histidine. L-Histidinal + H2O + NAD+ <=> L-Histidine + NADH + H+ (R01163, EC 1.1.1.23). Catalysed by histidinol dehydrogenase: hisD.

## Methionine biosynthesis, aspartate => homoserine => methionine (module M00017, partly present)
1) L-Aspartate => 4-Phospho-L-aspartate. Reaction R00480 (PXD04_04355), as in step 1 of module M00527.
2) 4-Phospho-L-aspartate => L-Aspartate 4-semialdehyde. Reaction R02291 (asd), as in step 2 of module M00527.
3) L-Aspartate 4-semialdehyde => L-Homoserine. L-Homoserine + NAD+ <=> L-Aspartate 4-semialdehyde + NADH + H+ (R01773, EC 1.1.1.3). Catalysed by homoserine dehydrogenase: PXD04_07290. Alternatively: L-Homoserine + NADP+ <=> L-Aspartate 4-semialdehyde + NADPH + H+ (R01775, EC 1.1.1.3). Catalysed by homoserine dehydrogenase: PXD04_07290.
4) L-Homoserine => O-Succinyl-L-homoserine. Succinyl-CoA + L-Homoserine <=> CoA + O-Succinyl-L-homoserine (R01777, EC 2.3.1.46). Catalysed by homoserine O-acetyltransferase/O-succinyltransferase: PXD04_03395, PXD04_06065.
5) O-Succinyl-L-homoserine => L-Cystathionine. Reaction R03260. No gene is listed for this step.
6) From the product of step 3: L-Homoserine => O-Phospho-L-homoserine. Reaction R01771. No gene is listed for this step.
7) O-Phospho-L-homoserine => L-Cystathionine. Reaction R13363. No gene is listed for this step.
8) L-Cystathionine => L-Homocysteine. L-Cystathionine + H2O <=> L-Homocysteine + Ammonia + Pyruvate (R01286, EC 4.4.1.13). Catalysed by cysteine-S-conjugate beta-lyase: PXD04_10580.
9) L-Homocysteine => L-Methionine. 5-Methyltetrahydropteroyltri-L-glutamate + L-Homocysteine <=> Tetrahydropteroyltri-L-glutamate + L-Methionine (R04405, EC 2.1.1.14). Catalysed by 5-methyltetrahydropteroyltriglutamate--homocysteine methyltransferase: PXD04_01410.

## Shikimate pathway, phosphoenolpyruvate + erythrose-4P => chorismate (module M00022, partly present)
1) Phosphoenolpyruvate + D-Erythrose 4-phosphate => 2-Dehydro-3-deoxy-D-arabino-heptonate 7-phosphate. Reaction R01826. No gene is listed for this step.
2) 2-Dehydro-3-deoxy-D-arabino-heptonate 7-phosphate => 3-Dehydroquinate. Reaction R03083. No gene is listed for this step.
3) 3-Dehydroquinate => 3-Dehydroshikimate. 3-Dehydroquinate <=> 3-Dehydroshikimate + H2O (R03084, EC 4.2.1.10). Catalysed by 3-dehydroquinate dehydratase I: aroD (PXD04_06500).
4) 3-Dehydroshikimate => Shikimate. Shikimate + NADP+ <=> 3-Dehydroshikimate + NADPH + H+ (R02413, EC 1.1.1.25). Catalysed by shikimate dehydrogenase: aroE (PXD04_06190).
5) Shikimate => Shikimate 3-phosphate. ATP + Shikimate <=> ADP + Shikimate 3-phosphate (R02412, EC 2.7.1.71). Catalysed by shikimate kinase: PXD04_04320.
6) Shikimate 3-phosphate => 5-O-(1-Carboxyvinyl)-3-phosphoshikimate. Phosphoenolpyruvate + Shikimate 3-phosphate <=> Orthophosphate + 5-O-(1-Carboxyvinyl)-3-phosphoshikimate (R03460, EC 2.5.1.19). Catalysed by 3-phosphoshikimate 1-carboxyvinyltransferase: aroA (PXD04_07160).
7) 5-O-(1-Carboxyvinyl)-3-phosphoshikimate => Chorismate. 5-O-(1-Carboxyvinyl)-3-phosphoshikimate <=> Chorismate + Orthophosphate (R01714, EC 4.2.3.5). Catalysed by chorismate synthase: aroC (PXD04_06510).

## Phenylalanine biosynthesis, chorismate => phenylpyruvate => phenylalanine (module M00024, partly present)
1) Chorismate <=> Prephenate (R01715, EC 5.4.99.5). Catalysed by chorismate mutase: PXD04_04325.
2) Prephenate => Phenylpyruvate. Prephenate <=> Phenylpyruvate + H2O + CO2 (R01373, EC 4.2.1.51). Catalysed by prephenate dehydratase: pheA (PXD04_02840).
3) Phenylpyruvate => L-Phenylalanine. L-Phenylalanine + 2-Oxoglutarate <=> Phenylpyruvate + L-Glutamate (R00694, EC 2.6.1.1, 2.6.1.9). Catalysed by aspartate aminotransferase: PXD04_07205; histidinol-phosphate aminotransferase: hisC.

## Tyrosine biosynthesis, chorismate => HPP => tyrosine (module M00025, partly present)
1) Chorismate => Prephenate. Reaction R01715 (PXD04_04325), as in step 1 of module M00024.
2) Prephenate => 3-(4-Hydroxyphenyl)pyruvate. Prephenate + NAD+ <=> 3-(4-Hydroxyphenyl)pyruvate + CO2 + NADH + H+ (R01728, EC 1.3.1.12). Catalysed by prephenate dehydrogenase: PXD04_02200, PXD04_07850.
3) 3-(4-Hydroxyphenyl)pyruvate => L-Tyrosine. L-Tyrosine + 2-Oxoglutarate <=> 3-(4-Hydroxyphenyl)pyruvate + L-Glutamate (R00734, EC 2.6.1.1, 2.6.1.9). Catalysed by aspartate aminotransferase: PXD04_07205; histidinol-phosphate aminotransferase: hisC.

## Serine biosynthesis, glycerate-3P => serine (module M00020, partly present)
1) 3-Phospho-D-glycerate <=> 3-Phosphonooxypyruvate. 3-Phospho-D-glycerate + NAD+ <=> 3-Phosphonooxypyruvate + NADH + H+ (R01513, EC 1.1.1.95). Catalysed by D-3-phosphoglycerate dehydrogenase / 2-oxoglutarate reductase: serA (PXD04_01935).
2) 3-Phosphonooxypyruvate <=> O-Phospho-L-serine. Reaction R04173. No gene is listed for this step.
3) O-Phospho-L-serine => L-Serine. O-Phospho-L-serine + H2O <=> L-Serine + Orthophosphate (R00582, EC 3.1.3.3). Catalysed by phosphoserine phosphatase: serB (PXD04_02140).

## Further reactions
* N-Succinyl-2-L-amino-6-oxoheptanedioate => N-Succinyl-LL-2,6-diaminoheptanedioate. N-Succinyl-LL-2,6-diaminoheptanedioate + 2-Oxoglutarate <=> N-Succinyl-2-L-amino-6-oxoheptanedioate + L-Glutamate (R04475, EC 2.6.1.17). Catalysed by acetylornithine/N-succinyldiaminopimelate aminotransferase: PXD04_03975.
* L-Methionine => S-Adenosyl-L-methionine. Orthophosphate + Diphosphate + S-Adenosyl-L-methionine <=> ATP + L-Methionine + H2O (R00177, EC 2.5.1.6). Catalysed by S-adenosylmethionine synthetase: PXD04_03105.
* 2-Oxoglutarate + Acetyl-CoA => (R)-2-Hydroxybutane-1,2,4-tricarboxylate. Acetyl-CoA + H2O + 2-Oxoglutarate <=> (R)-2-Hydroxybutane-1,2,4-tricarboxylate + CoA (R00271, EC 2.3.3.14). Catalysed by methanogen homocitrate synthase: PXD04_02110.
* (R)-2-Hydroxybutane-1,2,4-tricarboxylate => (Z)-But-1-ene-1,2,4-tricarboxylate. (R)-2-Hydroxybutane-1,2,4-tricarboxylate <=> (Z)-But-1-ene-1,2,4-tricarboxylate + H2O (R03444, EC 4.2.1.114). Catalysed by methanogen homoaconitase large subunit: hacA (PXD04_02105); methanogen homoaconitase small subunit: hacB (PXD04_05680).
* (Z)-But-1-ene-1,2,4-tricarboxylate => Homoisocitrate. Homoisocitrate <=> (Z)-But-1-ene-1,2,4-tricarboxylate + H2O (R04371, EC 4.2.1.114). Catalysed by methanogen homoaconitase large subunit: hacA; methanogen homoaconitase small subunit: hacB.
* (R)-2-Hydroxybutane-1,2,4-tricarboxylate <=> Homoisocitrate (R09720, EC 4.2.1.114). Catalysed by methanogen homoaconitase large subunit: hacA; methanogen homoaconitase small subunit: hacB.
* Homoisocitrate => 2-Oxoadipate. Homoisocitrate + NAD+ <=> 2-Oxoadipate + CO2 + NADH + H+ (R01934, EC 1.1.1.87). Catalysed by methanogen homoisocitrate dehydrogenase: PXD04_06080.
* O-Phospho-L-homoserine => L-Threonine. O-Phospho-L-homoserine + H2O <=> L-Threonine + Orthophosphate (R01466, EC 4.2.3.1). Catalysed by threonine synthase: thrC (PXD04_06475).
* D-Fructose 1,6-bisphosphate <=> D-Glyceraldehyde 3-phosphate. D-Fructose 1,6-bisphosphate <=> Glycerone phosphate + D-Glyceraldehyde 3-phosphate (R01068, EC 4.1.2.13). Catalysed by fructose 1,6-bisphosphate aldolase/phosphatase: fbp (PXD04_06075); fructose-bisphosphate aldolase / 2-amino-3,7-dideoxy-D-threo-hept-6-ulosonate synthase: PXD04_04260.
* (S)-1-Pyrroline-5-carboxylate => L-Proline. L-Proline + NADP+ <=> (S)-1-Pyrroline-5-carboxylate + NADPH + H+ (R01251, EC 1.5.1.2). Catalysed by pyrroline-5-carboxylate reductase: PXD04_00775.
* L-Arogenate => L-Phenylalanine. L-Arogenate <=> L-Phenylalanine + H2O + CO2 (R00691, EC 4.2.1.51). Catalysed by prephenate dehydratase: pheA.
* D-Ribose 5-phosphate => 5-Phospho-alpha-D-ribose 1-diphosphate. ATP + D-Ribose 5-phosphate <=> AMP + 5-Phospho-alpha-D-ribose 1-diphosphate (R01049, EC 2.7.6.1). Catalysed by ribose-phosphate pyrophosphokinase: PXD04_01440.
* Pyruvate => Oxaloacetate. ATP + Pyruvate + HCO3- <=> ADP + Orthophosphate + Oxaloacetate (R00344, EC 6.4.1.1). Catalysed by pyruvate carboxylase subunit A: PXD04_10460; pyruvate carboxylase subunit B: oadA (PXD04_01765).
* 3-Methyl-2-oxobutanoic acid => alpha-Isopropylmalate. alpha-Isopropylmalate + CoA <=> Acetyl-CoA + 3-Methyl-2-oxobutanoic acid + H2O (R01213, EC 2.3.3.13). Catalysed by 2-isopropylmalate synthase: PXD04_04850.
* alpha-Isopropylmalate => (2R,3S)-3-Isopropylmalate. (2R,3S)-3-Isopropylmalate <=> alpha-Isopropylmalate (R10170, EC 4.2.1.33). Catalysed by 3-isopropylmalate/(R)-2-methylmalate dehydratase large subunit: hacA; 3-isopropylmalate/(R)-2-methylmalate dehydratase small subunit: PXD04_03165.
* (2R,3S)-3-Isopropylmalate => 4-Methyl-2-oxopentanoate. (2R,3S)-3-Isopropylmalate + NAD+ <=> 4-Methyl-2-oxopentanoate + CO2 + NADH + H+ (R10052, EC 1.1.1.85). Catalysed by 3-isopropylmalate dehydrogenase: PXD04_03170.
* L-Aspartate <=> Oxaloacetate. L-Aspartate + 2-Oxoglutarate <=> Oxaloacetate + L-Glutamate (R00355, EC 2.6.1.1). Catalysed by aspartate aminotransferase: PXD04_07205.
* L-Aspartate => L-Asparagine. ATP + L-Aspartate + L-Glutamine + H2O <=> AMP + Diphosphate + L-Asparagine + L-Glutamate (R00578, EC 6.3.5.4). Catalysed by asparagine synthase (glutamine-hydrolysing): PXD04_07275.
* L-Glutamate => L-Glutamine. ATP + L-Glutamate + Ammonia <=> ADP + Orthophosphate + L-Glutamine (R00253, EC 6.3.1.2). Catalysed by glutamine synthetase: glnA (PXD04_04965), glnA (PXD04_10780).
* Glycine <=> L-Serine. 5,10-Methylenetetrahydrofolate + Glycine + H2O <=> Tetrahydrofolate + L-Serine (R00945, EC 2.1.2.1). Catalysed by glycine hydroxymethyltransferase: glyA (PXD04_03130).
* (S)-1-Pyrroline-5-carboxylate => L-Proline. L-Proline + NAD+ <=> (S)-1-Pyrroline-5-carboxylate + NADH + H+ (R01248, EC 1.5.1.2). Catalysed by pyrroline-5-carboxylate reductase: PXD04_00775.
* O-Phospho-L-serine => L-Cysteine. O-Phospho-L-serine + Hydrogen sulfide <=> L-Cysteine + Orthophosphate (R07274, EC 2.5.1.47). Catalysed by cysteine synthase: PXD04_02615, cysK.
* L-Histidinol => L-Histidine. L-Histidinol + 2 NAD+ + H2O <=> L-Histidine + 2 NADH + 2 H+ (R01158, EC 1.1.1.23). Catalysed by histidinol dehydrogenase: hisD.
* L-Leucine <=> 4-Methyl-2-oxopentanoate. L-Leucine + 2-Oxoglutarate <=> 4-Methyl-2-oxopentanoate + L-Glutamate (R01090, EC 2.6.1.42). Catalysed by branched-chain amino acid aminotransferase: PXD04_03750.

## Modules complete in this genome
* Lysine biosynthesis, DAP aminotransferase pathway, aspartate => lysine (M00527)
* Valine/isoleucine biosynthesis, pyruvate => valine / 2-oxobutanoate => isoleucine (M00019)
* Cysteine biosynthesis, serine => cysteine (M00021)
* Tryptophan biosynthesis, chorismate => tryptophan (M00023)
* Ornithine biosynthesis, glutamate => ornithine (M00028)
* Glycolysis, core module involving three-carbon compounds (M00002)
* PRPP biosynthesis, ribose-5P => PRPP (M00005)
* Isoleucine biosynthesis, pyruvate => 2-oxobutanoate (M00535)
* 2-Oxocarboxylic acid chain extension, 2-oxoglutarate => 2-oxoadipate => 2-oxopimelate => 2-oxosuberate (M00608)
* Pentose phosphate pathway, archaea, fructose-6P => ribose-5P (M00580)
* Leucine biosynthesis, 2-oxoisovalerate => 2-oxoisocaproate (M00432)
* Arginine biosynthesis, ornithine => arginine (M00844)
